A KEGG organism pathway
Organism: Acidipropionibacterium acidipropionici CGMCC 1.2230 (Prokaryotes > Bacteria > Actinomycetota > Acidipropionibacterium)
Derived from the reference map by orthology, which does not show that the pathway is active here.

Genes:
  ASQ49_11115: ribonuclease III [K03685; EC 3.1.26.3]
  ASQ49_10365: oligoribonuclease [K13288; EC 3.1.-.-]

The pathway described above: Ribosome biogenesis in eukaryotes - Acidipropionibacterium acidipropionici CGMCC 1.2230
KEGG pathway aaci03008
Class: Genetic Information Processing > Translation
